G_Galactose metabolism in an organism or community that the file does not name
Subsystem of H. lacustris v0.0.1 (asaldivar93/haematococcus_lacustris), a genome-scale metabolic model of an organism or community that the file does not name. It holds 15 reactions and 8 genes.

1. Lactose galactohydrolase (LCGH), EC 3.2.1.108, 3.2.1.23
   H2O + Lactose -> D-Galactose + alpha-D-glucose  (chloroplast)
   Genes: KAJ9505304.1

2. galactokinase, chloroplast (GALKh), EC 2.7.1.6
   ATP + D-Galactose -> ADP + alpha-D-Galactose 1-phosphate + H+  (chloroplast)
   Genes: KAJ9508752.1

3. UDP-glucose 4-epimerase (UG4E)
   UDP-glucose <-> UDP-galactose  (cytoplasm)
   Genes: KAJ9513878.1

4. inositol 3-alpha-galactosyltransferase (IAGT), EC 2.4.1.123
   myo-Inositol + UDP-galactose -> 1-alpha-D-Galactosyl-myo-inositol + H+ + UDP  (cytoplasm)

5. 1-alpha-D-Galactosyl-myo-inositol:sucrose (AGMIS), EC 2.4.1.82
   1-alpha-D-Galactosyl-myo-inositol + Sucrose -> myo-Inositol + Raffinose  (cytoplasm)
   Genes: KAJ9514617.1

6. raffinose galactohydrolase, cytosol (rghCv)
   H2O + Raffinose -> D-Galactose + Sucrose  (cytoplasm)
   Genes: KAJ9521015.1

7. galactokinase (GALKr), EC 2.7.1.6
   ATP + D-Galactose -> ADP + alpha-D-Galactose 1-phosphate + H+  (cytoplasm)
   Genes: KAJ9512711.1

8. galactose oxidase (GALO), EC 1.1.3.9
   D-Galactose + O2 -> Hydrogen peroxide + galctn-D  (cytoplasm)
   Genes: KAJ9518194.1

9. raffinose fructohydrolase (RFH)
   H2O + Raffinose -> beta-D-fructose + melib  (cytoplasm)
   Genes: KAJ9533191.1

10. melibiose galactohydrolase (glc-A), cytosol (mghac)
   H2O + melib -> D-Galactose + alpha-D-glucose  (cytoplasm)
   Genes: KAJ9521015.1

11. melibiose galactohydrolase (glc-B), cytosol (mghbc)
   H2O + melib -> D-Galactose + beta-D-glucose  (cytoplasm)
   Genes: KAJ9521015.1

12. 3-O-alpha-D-galactosyl-1D-myo-inositol galactohydrolase, cytosol (oagmigCv)
   1-alpha-D-Galactosyl-myo-inositol + H2O -> D-Galactose + myo-Inositol  (cytoplasm)
   Genes: KAJ9521015.1

13. stachyose galactohydrolase, cytosol (syghcCv)
   H2O + stc -> D-Galactose + Raffinose  (cytoplasm)
   Genes: KAJ9521015.1

14. stachyose fructohydrolase (SFH)
   H2O + stc -> beta-D-fructose + mnt  (cytoplasm)
   Genes: KAJ9533191.1

15. manninotriose galactohydrolase, cytosol (mtghc)
   H2O + mnt -> D-Galactose + melib  (cytoplasm)
   Genes: KAJ9521015.1

Genes: KAJ9514617.1, KAJ9512711.1, KAJ9508752.1, KAJ9505304.1, KAJ9513878.1, KAJ9521015.1, KAJ9533191.1, KAJ9518194.1